Terpenoid backbone biosynthesis in Shewanella pealeana ATCC 700345
Subsystem of KBase model GCF_000018285.1, a genome-scale metabolic model of Shewanella pealeana ATCC 700345. It holds 12 reactions and 8 genes.
The model file names no subsystems; reactions are grouped by the subsystem or pathway that their identifiers have in BiGG, VMH, KEGG or MetaCyc, so a group may be only a fragment of its pathway.

reaction | equation | compartment | EC | gene rule | PMID
dimethyallyl diphosphate:NADP+ oxidoreductase | NADPH + H+ + 1-Hydroxy-2-methyl-2-butenyl 4-diphosphate => H2O + NADP + DMAPP | cytosol | 1.17.1.2 | SPEA_RS05660 | -
Dimethylallyl-diphosphate:isopentenyl-diphosphate | Isopentenyldiphosphate + DMAPP => PPi + H+ + Geranyldiphosphate | cytosol | 2.5.1.1 | SPEA_RS04460 and SPEA_RS15770 | -
Geranyl-diphosphate:isopentenyl-diphosphate geranyltrans-transferase | Isopentenyldiphosphate + Geranyldiphosphate => PPi + H+ + Farnesyldiphosphate | cytosol | 2.5.1.10 | SPEA_RS04460 and SPEA_RS15770 | -
trans,trans-Farnesyl-diphosphate:isopentenyl-diphosphate farnesyltranstransferase | Isopentenyldiphosphate + Farnesyldiphosphate => PPi + H+ + Geranylgeranyl diphosphate | cytosol | 2.5.1.29 | SPEA_RS04460 | -
Undecaprenyl diphosphate synthase | 8 Isopentenyldiphosphate + Farnesyldiphosphate <=> 8 PPi + 8 H+ + Bactoprenyl diphosphate | cytosol | 2.5.1.31 | SPEA_RS15215 | -
1-Deoxy-D-xylulose-5-phosphate isomeroreductase | NADP + 2-C-methyl-D-erythritol4-phosphate <=> NADPH + H+ + 1-deoxy-D-xylulose5-phosphate | cytosol | 1.1.1.267 | SPEA_RS15205 | -
1-hydroxy-2-methyl-2-(E)-butenyl 4-diphosphate reductase (dmpp) | NADH + H+ + 1-Hydroxy-2-methyl-2-butenyl 4-diphosphate => H2O + NAD + DMAPP | cytosol | 1.17.1.2 | SPEA_RS05660 | -
isopentenyl-diphosphate:NAD+ oxidoreductase | NADH + H+ + 1-Hydroxy-2-methyl-2-butenyl 4-diphosphate => H2O + NAD + Isopentenyldiphosphate | cytosol | 1.17.1.2 | SPEA_RS05660 | -
CTP: 2-C-Methyl-D-erythritol 4-phosphate cytidylyltransferase | CTP + 2-C-methyl-D-erythritol4-phosphate <=> PPi + 4--cytidine5-diphospho-2-C-methyl-D-erythritol | cytosol | 2.7.7.60 | SPEA_RS06200 | -
ATP:4-(Cytidine 5'-diphospho)-2-C-methyl-D-erythritol 2-phosphotransferase | ATP + 4--cytidine5-diphospho-2-C-methyl-D-erythritol <=> ADP + H+ + 2-phospho-4--cytidine5-diphospho-2-C-methyl-D-erythritol | cytosol | 2.7.1.148 | SPEA_RS16465 | -
2-Phospho-4-(cytidine 5'-diphospho)-2-C-methyl-D-erythritol CMP-lyase (cyclizing) | 2-phospho-4--cytidine5-diphospho-2-C-methyl-D-erythritol <=> CMP + 2-C-methyl-D-erythritol2-4-cyclodiphosphate | cytosol | 4.6.1.12 | SPEA_RS06205 | -
isopentenyl-diphosphate:NAD(P)+ oxidoreductase | NADPH + H+ + 1-Hydroxy-2-methyl-2-butenyl 4-diphosphate => H2O + NADP + Isopentenyldiphosphate | cytosol | 1.17.1.2 | SPEA_RS05660 | -